Exchange and demand reactions in Parabacteroides sp. ASF519
Subsystem of Parabacteroides_sp__ASF519_SEED_model (gregmedlock/bagm), a genome-scale metabolic model of Parabacteroides sp. ASF519. It holds 49 reactions.

Boundary reactions, extracellular_0, both ways: H+; Pb; PPi; L-Proline; Na+; Cd2+; H2O; Cu2+; chromate; Zn2+; Xylose; Butyro-betaine; Glucuronate; XAN; D-Galacturonate; Mg; K+; BET; Phosphate; fe3; Mn2+; Co2+; ARSENOBETAINE; Cl-; Hg2+; HYXN; crotonobetaine; Sulfate; O2; Uracil; L-Rhamnose; L-Lysine; CO2; H2S2O3; L-Phenylalanine; Oxidized glutathione; Spermidine; Menaquinone 7; Ca2+; Myristic acid; Thiamin; Heme; L-Isoleucine; L-Tyrosine; 4-Hydroxybenzoate; ocdca.
Boundary reactions, cytosol_0, both ways: S-Adenosyl-4-methylthio-2-oxobutanoate; glycogen(n-1); Biomass.